NT5051 (franciscozorrilla/melanie_screen_GEMs): Fructose and mannose metabolism
Organism: an organism or community that the file does not name
4 reactions and 3 genes.
The model file names no subsystems; reactions are grouped by the subsystem or pathway that their identifiers have in BiGG, VMH, KEGG or MetaCyc, so a group may be only a fragment of its pathway.

1. D Fructose 1 phosphate D glyceraldehyde 3 phosphate lyase (FBA2), EC 4.1.2.13
   D-Fructose 1-phosphate <-> Dihydroxyacetone phosphate + D-Glyceraldehyde  (cytosol)

2. Mannose 1 phosphate guanylyltransferase (MAN1PT), EC 2.7.7.13
   GTP + H+ + D-Mannose 1-phosphate -> GDP-D-mannose + Diphosphate  (cytosol)
   Genes: NZ_JAHOKL010000001_1_192 or NZ_JAHOKL010000013_1_67

3. L-rhamnose transport via proton symport (RMNt)
   H+ [extracellular space] + L-Rhamnose [extracellular space] -> H+ [cytosol] + L-Rhamnose [cytosol]
   Genes: NZ_JAHOKL010000002_1_66

4. D sorbitol dehydrogenase  D fructose producing (SBTD_D2), EC 1.1.1.15
   NAD+ + D-Sorbitol -> D-Fructose + H+ + NADH  (cytosol)